One subsystem of Lactobacillus rapi DSM 19907 = JCM 15042 (Tjmoutinho/Lactobacillus), a genome-scale metabolic model of Lentilactobacillus rapi DSM 19907 = JCM 15042: 14 reactions and 15 genes.
The model file names no subsystems; reactions are grouped by the subsystem or pathway that their identifiers have in BiGG, VMH, KEGG or MetaCyc, so a group may be only a fragment of its pathway.

reaction | equation | compartment | EC | gene rule | PMID
5-Amino-2-oxopentanoate:2-oxoglutarate aminotransferase | 2-Oxoglutarate + L-histidinol-phosphate ⇌ L-Glutamate + imidazole acetol-phosphate | cytosol | 2.6.1.9 | 1423795_._4_._peg_._3636 | -
N-Formimino-L-glutamate formiminohydrolase | L-Glutamate + Formamide → H2O + N-Formimino-L-glutamate | cytosol | 3.5.3.8 | 1423795_._4_._peg_._1174 or 1423795_._4_._peg_._1175 or 1423795_._4_._peg_._1176 | -
5-Formiminotetrahydrofolate:L-glutamate N-formiminotransferase | L-Glutamate + 5-Formiminotetrahydrofolate ⇌ Tetrahydrofolate + N-Formimino-L-glutamate | cytosol | 2.1.2.5 | 1423795_._4_._peg_._538 | -
1-(5-phospho-D-ribosyl)-ATP:diphosphate phospho-alpha-D-ribosyl-transferase | ATP + PRPP → PPi + H+ + Phosphoribosyl-ATP | cytosol | 2.4.2.17 | 1423795_._4_._peg_._2541 | -
Phosphoribosyl-ATP pyrophosphohydrolase | H2O + Phosphoribosyl-ATP → PPi + 2 H+ + Phosphoribosyl-AMP | cytosol | 3.6.1.31 | 1423795_._4_._peg_._2547 and 1423795_._4_._peg_._2547 | -
1-(5-phospho-D-ribosyl)-AMP 1,6-hydrolase | H2O + Phosphoribosyl-AMP ⇌ phosphoribosylformiminoaicar-phosphate | cytosol | 3.5.4.19 | 1423795_._4_._peg_._2547 and 1423795_._4_._peg_._2547 | -
N-(5'-Phospho-D-ribosylformimino)-5-amino-1- (5''-phospho-D-ribosyl)-4-imidazolecarboxamide ketol-isomerase | H+ + phosphoribosylformiminoaicar-phosphate ⇌ phosphoribulosylformimino-AICAR-phosphate | cytosol | 5.3.1.16 | 1423795_._4_._peg_._2545 | -
Imidazole-glycerol-3-phosphate synthase | L-Glutamine + phosphoribulosylformimino-AICAR-phosphate → L-Glutamate + 2 H+ + D-erythro-imidazol-glycerol-phosphate + AICAR | cytosol | 2.4.2.-, 4.1.3.-, 4.3.2.10 | 1423795_._4_._peg_._2546 | -
D-erythro-1-(Imidazol-4-yl)glycerol 3-phosphate hydro-lyase | D-erythro-imidazol-glycerol-phosphate → H2O + imidazole acetol-phosphate | cytosol | 4.2.1.19 | 1423795_._4_._peg_._2543 or 1423795_._4_._peg_._1125 | -
L-Histidinol-phosphate phosphohydrolase | H2O + L-histidinol-phosphate → Phosphate + L-Histidinol | cytosol | 3.1.3.15 | 1423795_._4_._peg_._2540 | -
L-Histidinol:NAD+ oxidoreductase | NAD + L-Histidinol ⇌ NADH + H+ + L-Histidinal | cytosol | 1.1.1.23 | 1423795_._4_._peg_._3804 or 1423795_._4_._peg_._3804 | -
L-Histidinal:NAD+ oxidoreductase | H2O + NAD + L-Histidinal → NADH + 2 H+ + L-Histidine | cytosol | 1.1.1.23 | 1423795_._4_._peg_._3804 or 1423795_._4_._peg_._3804 | -
beta-Alanyl-N(pai)-methyl-L-histidine hydrolase | H2O + Anserine ⇌ beta-Alanine + 1-Methylhistidine | cytosol | 3.4.13.20, 3.4.13.5 | 1423795_._4_._peg_._234 | -
N-Formyl-L-aspartate amidohydrolase | H2O + N-Formyl-L-aspartate ⇌ L-Aspartate + Formate | cytosol | 3.5.1.15, 3.5.1.8 | 1423795_._4_._peg_._730 | -

Genes: 1423795_._4_._peg_._3636, 1423795_._4_._peg_._2541, 1423795_._4_._peg_._2540, 1423795_._4_._peg_._3804, 1423795_._4_._peg_._2547, 1423795_._4_._peg_._234, 1423795_._4_._peg_._2545, 1423795_._4_._peg_._730, 1423795_._4_._peg_._2546, 1423795_._4_._peg_._1174, 1423795_._4_._peg_._1175, 1423795_._4_._peg_._1176, 1423795_._4_._peg_._2543, 1423795_._4_._peg_._1125, 1423795_._4_._peg_._538

Subsystem: Histidine metabolism